Beta-alanine metabolism in Acinetobacter pittii CIP 70 29
Subsystem of AGORA2 Acinetobacter pittii CIP 70 29, a genome-scale metabolic model of Acinetobacter pittii CIP 70 29, version 2.01. It holds 10 reactions and 19 genes.

1. 2,2-iminodipropanoate:NAD+ oxidoreductase (L-alanine-forming)
   Alanopine + H2O + NAD+ <-> L-alanine + H+ + NADH + Pyruvate  (cytosol)
   Genes: WP_002118150.1

2. B-alanine-pyruvate aminotransferase, EC 2.6.1.18
   beta-alanine + Pyruvate <-> L-alanine + 3-oxopropanoate  (cytosol)
   Genes: F928_RS12630

3. 2,3-diaminopropanoate ammonia-lyase
   2,3-diaminopropionate + H2O <-> 2 Ammonium + Pyruvate  (cytosol)
   Genes: WP_002116295.1

4. N-(D-1-carboxyethyl)-beta-alanine:NAD+ oxidoreductase(beta-alanine-forming)
   beta-Alanopine + H2O + NAD+ <-> beta-alanine + H+ + NADH + Pyruvate  (cytosol)
   Genes: F928_RS19540

5. 3-Hydroxyisobutyryl-Coenzyme A Hydrolase, EC 3.1.2.4
   3-hydroxypropanoyl-CoA(4-) + H2O -> 3-hydroxypropionate + CoA + H+  (cytosol)
   Genes: F928_RS21255 or F928_RS13770

6. Aminobutyraldehyde Dehydrogenase, EC 1.2.1.-, 1.2.1.19, 1.2.1.3
   4-Aminobutanal + H2O + NAD+ -> 4-Aminobutanoate + 2 H+ + NADH  (cytosol)
   Genes: (WP_002119354.1 or F928_RS15010 or F928_RS16305 or F928_RS06715 or F928_RS11985 or F928_RS08350 or F928_RS16105) or F928_RS12600 or (WP_005079195.1 or F928_RS19690)

7. 4-Aminobutyraldehyde:nad[c]+ oxidoreductase, EC 1.2.1.3
   4-Aminobutanal + H2O + NADP+ <-> 4-Aminobutanoate + 2 H+ + NADPH  (cytosol)
   Genes: F928_RS06715 or F928_RS16105 or F928_RS11985 or F928_RS08350 or WP_002119354.1 or F928_RS16305 or F928_RS15010

8. Aspartate 1-Decarboxylase, EC 4.1.1.11, 4.1.1.15
   L-aspartate + H+ -> beta-alanine + CO2  (cytosol)
   Genes: 1217672.3.3255.peg

9. beta-Alanyl-CoA cmmonia-lyase
   beta-Alanyl-CoA <-> H+ + Ammonium + acryloyl-CoA(4-)  (cytosol)
   Genes: WP_016806015.1 or F928_RS20540

10. Beta-Aminopropion Aldehyde:NAD+ Oxidoreductase
   beta-Aminopropion aldehyde + H2O + NAD+ -> beta-alanine + 2 H+ + NADH  (cytosol)
   Genes: F928_RS16105 or F928_RS11985 or F928_RS08350 or F928_RS06715 or F928_RS16305 or F928_RS15010 or WP_002119354.1

Genes: WP_002118150.1, WP_002116295.1, F928_RS21255, F928_RS13770, WP_002119354.1, F928_RS15010, F928_RS16305, F928_RS06715, F928_RS11985, F928_RS08350, F928_RS16105, F928_RS12600, WP_005079195.1, F928_RS19690, F928_RS12630, 1217672.3.3255.peg, WP_016806015.1, F928_RS20540, F928_RS19540